Riboflavin metabolism in Halobacterium salinarum (strain ATCC 29341 / DSM 671 / R1)
Subsystem of Path2Models BMID000000141972, a genome-scale metabolic model of Halobacterium salinarum (strain ATCC 29341 / DSM 671 / R1). It holds 14 reactions and 16 genes.
The model assigns no subsystems; reactions are grouped by the KEGG pathway of their KEGG reaction, so a group may be only a fragment of its pathway. Arrows are two-way because the pipeline did not curate directions.

1. CTP:riboflavin 5'-phosphotransferase (MNXR57281_i), EC 2.7.1.161
   H(+) + CDP + flavin mononucleotide <-> riboflavin + CTP(3-)  (intracellular)
   Genes: OE_RS08225 or MetaCyc_GJVF_1720_MONOMER

2. 6,7-Dimethyl-8-(1-D-ribityl)lumazine:6,7-dimethyl-8-(1-D-ribityl)lumazine 2,3-butanediyltransferase (MNXR4584_i), EC 2.5.1.9
   H(+) + riboflavin + 5-amino-6-(D-ribitylamino)uracil <-> H(+) + 2 6,7-dimethyl-8-(1-D-ribityl)lumazine  (intracellular)
   Genes: OE_RS10245 or MetaCyc_GJVF_533_MONOMER or MetaCyc_GJVF_2139_MONOMER

3. 5-amino-6-(D-ribitylamino)uracil butanedionetransferase (MNXR55878_i), EC 2.5.1.78, 2.5.1.9
   H(+) + 6,7-dimethyl-8-(1-D-ribityl)lumazine + 2 H2O + phosphate <-> H(+) + 1-deoxy-L-glycero-tetrulose 4-phosphate + 5-amino-6-(D-ribitylamino)uracil  (intracellular)
   Genes: ribH or MetaCyc_GJVF_533_MONOMER

4. R07280 (MNXR4352_i), EC 3.1.3.-
   5-amino-6-(D-ribitylamino)uracil + phosphate <-> 5-amino-6-(5-phospho-D-ribitylamino)uracil + H2O  (intracellular)

5. 5-amino-6-(5-phosphoribitylamino)uracil:NADP+ 1'-oxidoreductase (MNXR745_i), EC 1.1.1.193
   H(+) + 5-amino-6-(5-phospho-D-ribosylamino)uracil + NADPH <-> 5-amino-6-(5-phospho-D-ribitylamino)uracil + NADP(+)  (intracellular)
   Genes: MetaCyc_GJVF_1038_MONOMER

6. 2,5-diamino-6-(5-phospho-D-ribitylamino)pyrimidin-4(3H)-one:NADP+ 1'-oxidoreductase (MNXR1793_i), EC 1.1.1.302
   H(+) + NADPH + 2,5-diamino-4-hydroxy-6-(5-phosphonatoribosylamino)pyrimidine(3-) <-> 2,5-diamino-6-(1-D-ribitylamino)pyrimidin-4(3H)-one 5'-phosphate + NADP(+)  (intracellular)
   Genes: OE_RS04920

7. 2,5-diamino-6-(5-phospho-D-ribitylamino)pyrimidin-4(3H)-one:NAD+ 1'-oxidoreductase (MNXR1792_i), EC 1.1.1.302
   H(+) + NADH(2-) + 2,5-diamino-4-hydroxy-6-(5-phosphonatoribosylamino)pyrimidine(3-) <-> 2,5-diamino-6-(1-D-ribitylamino)pyrimidin-4(3H)-one 5'-phosphate + NAD(+)  (intracellular)
   Genes: OE_RS04920

8. FMNH2:NAD+ oxidoreductase (MNXR55427_i), EC 1.5.1.-, 1.5.1.29, 1.5.1.39, 1.5.1.41, 1.5.1.42
   2 H(+) + NADH(2-) + flavin mononucleotide <-> FMNH2 + NAD(+)  (intracellular)

9. FMNH2:NADP+ oxidoreductase (MNXR55424_i), EC 1.5.1.-, 1.5.1.29, 1.5.1.38, 1.5.1.39
   2 H(+) + flavin mononucleotide + NADPH <-> FMNH2 + NADP(+)  (intracellular)
   Genes: MetaCyc_GJVF_1312_MONOMER

10. D-ribulose 5-phosphate formate-lyase (L-3,4-dihydroxybutan-2-one 4-phosphate-forming) (MNXR55201_i), EC 4.1.99.12
   H(+) + 1-deoxy-L-glycero-tetrulose 4-phosphate + formate <-> D-ribulose 5-phosphate(2-)  (intracellular)
   Genes: ribB or MetaCyc_GJVF_1719_MONOMER

11. ATP:riboflavin 5'-phosphotransferase (MNXR55877_i), EC 2.7.1.26
   H(+) + flavin mononucleotide + ADP <-> riboflavin + ATP  (intracellular)
   Genes: OE_RS08225

12. GTP 8,9-hydrolase (phosphate-forming) (MNXR57056_i), EC 3.5.4.29
   3 H2O + GTP <-> 2 H(+) + 2-amino-5-formylamino-6-(1-D-ribosylamino)pyrimidin-4(3H)-one 5'-phosphate + 2 phosphate  (intracellular)
   Genes: OE_RS03940 or OE_RS03980 or MetaCyc_GJVF_839_MONOMER or MetaCyc_GJVF_847_MONOMER

13. 2-amino-5-formylamino-6-(5-phospho-D-ribosylamino)pyrimidin-4(3H)-one amidohydrolase (MNXR57355_i), EC 3.5.1.102
   H2O + 2-amino-5-formylamino-6-(1-D-ribosylamino)pyrimidin-4(3H)-one 5'-phosphate <-> H(+) + formate + 2,5-diamino-4-hydroxy-6-(5-phosphonatoribosylamino)pyrimidine(3-)  (intracellular)

14. ATP:FMN adenylyltransferase (MNXR55426_i), EC 2.7.7.2
   H(+) + ATP + flavin mononucleotide <-> diphosphate(3-) + FAD  (intracellular)
   Genes: MetaCyc_GJVF_647_MONOMER

Genes: ribB, MetaCyc_GJVF_1719_MONOMER, ribH, MetaCyc_GJVF_533_MONOMER, OE_RS10245, MetaCyc_GJVF_2139_MONOMER, OE_RS08225, MetaCyc_GJVF_1720_MONOMER, OE_RS04920, OE_RS03940, OE_RS03980, MetaCyc_GJVF_839_MONOMER, MetaCyc_GJVF_847_MONOMER, MetaCyc_GJVF_1312_MONOMER, MetaCyc_GJVF_647_MONOMER, MetaCyc_GJVF_1038_MONOMER